One subsystem of 818.1357 (emmamglass/ProbioticsAndWomensHealth), a genome-scale metabolic model of Bacteroides thetaiotaomicron: 6 reactions and 17 genes.
The model file names no subsystems; reactions are grouped by the subsystem or pathway that their identifiers have in BiGG, VMH, KEGG or MetaCyc, so a group may be only a fragment of its pathway.
Identifiers like dak:DaAHT2_0048 are KEGG genes, often of other species, which seem to stand in for this genome's matching genes.

1. ammonia:ferricytochrome-c oxidoreductase, EC 1.7.2.2
   6 Cytochrome c3+ + 2 H2O + NH3 ⇌ Nitrite + 6 Cytochrome c2+ + 7 H+  (cytosol)
   Genes: dak:DaAHT2_0048 or bth:BT_1418 or ete:ETEE_1009 or bth:BT_1417 or mvr:X781_4990

2. ammonium-hydroxide:NADP+ oxidoreductase, EC 1.7.1.4
   3 NADH + 4 H+ + Nitrite → NH4OH + H2O + 3 NAD  (cytosol)
   Genes: dal:Dalk_2354 or tma:TM0754

3. ethylnitronate:oxygen 2-oxidoreductase (nitrite-forming), EC 1.13.12.16
   Ethylnitronate + O2 + H+ + FMNH2 ⇌ H2O + FMN + Acetaldehyde + Nitrite  (cytosol)
   Genes: btho:Btheta7330_01125

4. reduced ferredoxin:dinitrogen oxidoreductase (ATP-hydrolysing), EC 1.18.6.1
   N2 + 8 Reducedferredoxin + 16 H2O + 16 ATP ⇌ 8 Oxidizedferredoxin + 16 ADP + 16 Phosphate + 2 NH3 + 6 H+ + H2  (cytosol)
   Genes: geo:Geob_2455 or cki:Calkr_1798

5. ATP:carbamate phosphotransferase, EC 2.7.2.2
   Carbamate + ATP ⇌ ADP + Carbamoylphosphate  (cytosol)
   Genes: bth:BT_0556 or bth:BT_0557 or bth:BT_3866 or ctc:CTC_01706 or haxi:HAALTHF_04080n

6. Hydroxylamine Reductase (Nadh), EC 1.7.1.10, 1.7.99.1
   Hydroxylamine + NADH + 2 H+ → H2O + NAD + NH3  (cytosol)
   Genes: mew:MSWAN_2151 or btho:Btheta7330_02277

Genes: dak:DaAHT2_0048, bth:BT_1418, ete:ETEE_1009, bth:BT_1417, mvr:X781_4990, dal:Dalk_2354, tma:TM0754, geo:Geob_2455, cki:Calkr_1798, bth:BT_0556, bth:BT_0557, bth:BT_3866, ctc:CTC_01706, haxi:HAALTHF_04080n, mew:MSWAN_2151, btho:Btheta7330_02277, btho:Btheta7330_01125

Subsystem: Nitrogen metabolism